One subsystem of 1284663.3 (emmamglass/Bacterial_Pathogens_GENRE_Database), a genome-scale metabolic model of Lactiplantibacillus plantarum ZJ316: 4 reactions and 3 genes.
The model file names no subsystems; reactions are grouped by the subsystem or pathway that their identifiers have in BiGG, VMH, KEGG or MetaCyc, so a group may be only a fragment of its pathway.
Identifiers like lpl:lp_1005 are KEGG genes, often of other species, which seem to stand in for this genome's matching genes.

- Pyruvate + H+ + 2-Oxobutyrate <-> CO2 + 2-Aceto-2-hydroxybutanoate in the cytosol. Acetolactate Synthase (EC 2.2.1.6), encoded by lpl:lp_1005.
- 2 Pyruvate + H+ -> CO2 + (2S)-2-hydroxy-2-methyl-3-oxobutanoate in the cytosol. (S)-2-acetolactate pyruvate-lyase (carboxylating) (EC 2.2.1.6, 4.1.3.18), encoded by lpl:lp_1005.
- Pyruvate + L-Valine <-> L-Alanine + 3-Methyl-2-oxobutanoate in the cytosol. Valine--Pyruvate Aminotransferase (EC 2.6.1.66), encoded by pcat:Pcatena_13930.
- Acetyl-CoA + 3-Methyl-2-oxobutanoate + H2O -> 2-Isopropylmalate + CoA + H+ in the cytosol. 2-Isopropylmalate Synthase (EC 2.3.3.13, 4.1.3.12), encoded by acel:acsn021_37080.

Genes: acel:acsn021_37080, lpl:lp_1005, pcat:Pcatena_13930

Subsystem: Valine, leucine and isoleucine biosynthesis